tRNA charging in an organism or community that the file does not name
Subsystem of bin.2 (chinnyy/Gapseq_sponge_MAGs), a genome-scale metabolic model of an organism or community that the file does not name. It holds 5 reactions and 5 genes.
The model file names no subsystems; reactions are grouped by the subsystem or pathway that their identifiers have in BiGG, VMH, KEGG or MetaCyc, so a group may be only a fragment of its pathway.

- ATP + L-Cysteine + tRNA(Cys) <-> H+ + PPi + AMP + L-Cysteinyl-tRNA(Cys) in the cytosol. L-Cysteine:tRNA(Cys) ligase (AMP-forming) (EC 6.1.1.16), encoded by contig_16_1385824_1384790. KEGG R03650; MetaNetX MNXR97018.
- L-Glutamine + ATP + tRNA(Gln) <-> H+ + PPi + AMP + Gln-tRNA(Gln) in the cytosol. L-Glutamine:tRNA(Gln) ligase (AMP-forming) (EC 6.1.1.18), encoded by contig_16_120933_122321. KEGG R03652; MetaNetX MNXR100257.
- ATP + L-Threonine + tRNA(Thr) <-> 2 H+ + PPi + AMP + L-Threonyl-tRNA(Thr) in the cytosol. L-Threonine:tRNA(Thr) ligase (AMP-forming) (EC 6.1.1.3), encoded by contig_16_2004309_2002903. KEGG R03663; MetaNetX MNXR104848.
- ATP + L-Tryptophan + tRNA(Trp) -> H+ + PPi + AMP + L-Tryptophanyl-tRNA(Trp) in the cytosol. L-Tryptophan -tRNA(Trp) ligase (AMP-forming) (EC 6.1.1.2), encoded by contig_16_241864_240851. KEGG R03664; MetaNetX MNXR104948.
- ATP + L-Lysine + tRNA(Lys) <-> H+ + PPi + AMP + L-Lysine-tRNA (Lys) in the cytosol. Lysyl-tRNA synthetase (EC 6.1.1.6), encoded by contig_16_1562199_1563623. KEGG R03658; MetaNetX MNXR101264.